methanofuran biosynthesis in Agathobacter rectalis ATCC 33656
Subsystem of . (ModelSEED/MicrobiomeNotebooks), a genome-scale metabolic model of Agathobacter rectalis ATCC 33656. It holds 6 reactions.
The model file names no subsystems; reactions are grouped by the subsystem or pathway that their identifiers have in BiGG, VMH, KEGG or MetaCyc, so a group may be only a fragment of its pathway.

reaction | equation | compartment | EC | gene rule | PMID
rxn43971_c0 | 2 Glyceraldehyde3-phosphate → (4-formyl-2-furyl)methyl phosphate + 2 H2O + Phosphate | cytosol | 4.2.3.153 | - | -
rxn47122_c0 | L-Alanine + (4-formyl-2-furyl)methyl phosphate → 2-methylamine-furan phosphate + Pyruvate | cytosol | 2.6.1.108 | - | -
rxn48557_c0 | ATP + H+ + 2-methylamine-furan phosphate → 5-(aminomethyl)-3-furanmethanol diphosphate + ADP | cytosol | 2.7.4.31 | - | -
rxn41725_c0 | (2S)-2-azaniumyl-5-{[2-(4-hydroxyphenyl)ethyl]amino}-5-oxopentanoate + 5-(aminomethyl)-3-furanmethanol diphosphate → PPi + H+ + (2S)-2-azaniumyl-5-{[2-(4-{[5-(azaniumylmethyl)furan-3-yl]methoxy}phenyl)ethyl]amino}-5-oxopentanoate | cytosol | 2.5.1.131 | - | -
rxn42902_c0 | (2S)-2-azaniumyl-5-{[2-(4-{[5-(azaniumylmethyl)furan-3-yl]methoxy}phenyl)ethyl]amino}-5-oxopentanoate + 2 L-Glutamate → 2 H2O + methanofuran b | cytosol | - | - | -
rxn47516_c0 | ATP + L-Glutamate + Tyramine → (2S)-2-azaniumyl-5-{[2-(4-hydroxyphenyl)ethyl]amino}-5-oxopentanoate + ADP + Phosphate + H+ | cytosol | 6.3.4.24 | - | -